One subsystem of AGORA2 Cutibacterium acnes HL038PA1, a genome-scale metabolic model of Cutibacterium acnes HL038PA1, version 2.01: 5 reactions and 4 genes.

- L-alanine + H+ + Pimeloyl-CoA <=> 8-Amino-7-oxononanoate + CO2 + CoA in the cytosol. 8-amino-7-oxononanoate synthase (EC 2.3.1.47), no gene assigned.
- 8-Amino-7-oxononanoate + S-Adenosyl-L-methionine <=> S-Adenosyl-4-methylthio-2-oxobutanoate + 7,8-Diaminononanoate in the cytosol. adenosylmethionine-8-amino-7-oxononanoate transaminase (EC 2.6.1.62), encoded by 765085.3.1614.peg.
- ATP + CO2 + 7,8-Diaminononanoate => ADP + Dethiobiotin + 3 H+ + phosphate in the cytosol. dethiobiotin synthase (EC 6.3.3.3), encoded by 765085.3.1615.peg.
- S-Adenosyl-L-methionine + Dethiobiotin + Sulfur => Biotin + 5-Deoxyadenosine + H+ + L-methionine in the cytosol. Biotin synthase (EC 2.8.1.6), encoded by 765085.3.2500.peg.
- Holocarboxylase (biotin covalent bound to Lys residue of apoC) + ATP + Bicarbonate => ADP + Carboxybiotin-carboxyl-carrier protein + H+ + phosphate in the cytosol. biotin-carboxyl-carrier-protein:carbon-dioxide ligase (ADP-forming), encoded by WP_002516545.1.

Subsystem: Biotin metabolism